AAA024D14Balanced (celawson87/reverseEcology): Peptidoglycan Biosynthesis|Peptidoglycan Biosynthesis 2
Organism: an organism or community that the file does not name
4 reactions and 3 genes.

1. UDP-N-acetylmuramoyl-L-alanine:D-glutamate ligase(ADP-forming), EC 6.3.2.9
   ATP + D-Glutamate + UDP-N-acetylmuramoyl-L-alanine -> ADP + H+ + Phosphate + UDP-N-acetylmuramoyl-L-alanyl-D-glutamate  (cytoplasm)
   Genes: kb|g.236155.CDS.173

2. UDPMurAc(oyl-L-Ala-D-gamma-Glu-L-Lys-D-Ala-D-Ala):undecaprenyl-, EC 2.7.8.13
   UDP-N-acetylmuramoyl-L-alanyl-D-glutamyl-6-carboxy-L-lysyl-D-alanyl- D-alanine + Undecaprenylphosphate <-> UMP + Undecaprenyl-diphospho-N-acetylmuramoyl-L-alanyl-D-glutamyl-meso-2-6-diaminopimeloyl-D-alanyl-D-alanine  (cytoplasm)
   Genes: kb|g.236155.CDS.174

3. UDPMurAc(oyl-L-Ala-D-gamma-Glu-L-Lys-D-Ala-D-Ala):undecaprenyl-, EC 2.7.8.13
   Undecaprenylphosphate + UDPMurAc(oyl-L-Ala-D-gamma-Glu-L-Lys-D-Ala-D-Ala) <-> UMP + MurAc(oyl-L-Ala-D-gamma-Glu-L-Lys-D-Ala-D-Ala)-diphospho- undecaprenol  (cytoplasm)
   Genes: kb|g.236155.CDS.174

4. D-AlanineD-Alanine ligase (ADP-forming), EC 6.3.2.4
   ATP + 2 D-Alanine -> ADP + H+ + Phosphate + Ala-Ala  (cytoplasm)
   Genes: kb|g.236155.CDS.48